Biosynthesis of steroids in an organism or community that the file does not name
Subsystem of Model Exported from COBRA Toolbox (Apolinario8/UC_projeto), a genome-scale metabolic model of an organism or community that the file does not name. It holds 36 reactions and 26 genes.
The model file names no subsystems; reactions are grouped by the subsystem or pathway that their identifiers have in BiGG, VMH, KEGG or MetaCyc, so a group may be only a fragment of its pathway.

- 4,4-dimethyl-5alpha-cholesta-8,24-dien-3beta-ol + 2 H+ + 3 NADPH + 3 O2 ⇌ 4alpha-Methylzymosterol-4-carboxylate + 4 H2O + 3 NADP+ in the cytoplasm. 4,4-dimethyl-5alpha-cholesta-8,24-dien-3beta-ol monooxygenase, encoded by COBRAProtein117.
- 4alpha-Methylzymosterol-4-carboxylate + NADP+ → 3-Keto-4-methylzymosterol + CO2 + NADPH in the cytoplasm. 4alpha-methylzymosterol-4-carboxylate 3-dehydrogenase (decarboxylating), encoded by COBRAProtein119.
- 3-Keto-4-methylzymosterol + 2 H2O + NADP+ ⇌ 4alpha-Methylzymosterol + H+ + NADPH + O2 in the cytoplasm. 4alpha-methylzymosterol reductase, encoded by COBRAProtein120.
- 4alpha-Methylzymosterol + H+ + 2 NADPH + 2 O2 ⇌ Formate + 2 H2O + 2 NADP+ + Zymosterol in the cytoplasm. 4alpha-methylzymosterol demethylase, no gene assigned.
- 24-Methylenecycloartanol + O2 ⇌ Cycloeucalenol + Formate + H+ in the cytoplasm. cycloeucalenol synthase, no gene assigned.
- Cycloeucalenol ⇌ Obtusifoliol in the cytoplasm. cycloeucalenol cycloisomerase (EC 5.5.1.9), encoded by COBRAProtein128.
- 2 H+ + 3 NADPH + 3 O2 + Obtusifoliol → Formate + 4 H2O + 4alpha-Methyl-5alpha-ergosta-8,14,24(28)-trien-3beta-ol + 3 NADP+ in the cytoplasm. obtusifoliol,NADPH:oxygen oxidoreductase (14-methyl cleaving) (EC 1.14.13.70), encoded by COBRAProtein139.
- H+ + 4alpha-Methyl-5alpha-ergosta-8,14,24(28)-trien-3beta-ol + NADPH ⇌ 4alpha-Methylfecosterol + NADP+ in the cytoplasm. 4alpha-methyl-5alpha-ergosta-8,14,24(28)-trien-3beta-ol reductase (EC 1.3.1.70), encoded by COBRAProtein118.
- H+ + NADPH + Zymosterol → NADP+ + Zymostenol in the cytoplasm. zymosterol reductase (EC 1.3.1.72), encoded by COBRAProtein124.
- (S)-Squalene-2,3-epoxide ⇌ Cycloartenol in the cytoplasm. cycloartenol synthase (EC 5.4.99.8), encoded by COBRAProtein121.
- S-Adenosyl-L-methionine + Cycloartenol ⇌ S-Adenosyl-L-homocysteine + H+ + 24-Methylenecycloartanol in the cytoplasm. cycloartenol 24-C-methyltransferase (EC 2.1.1.142, 2.1.1.41), encoded by COBRAProtein127.
- 5alpha-Cholesta-7,24-dien-3beta-ol + H+ + NADPH → Lathosterol + NADP+ in the cytoplasm. 5alpha-cholesta-7,24-dien-3beta-ol D24-reductase (EC 1.3.1.72), encoded by COBRAProtein124.
- 5alpha-Cholesta-7,24-dien-3beta-ol + FAD ⇌ 7-Dehydrodesmosterol + FADH2 in the cytoplasm. 7-dehydrodesmosterol desaturase, no gene assigned.
- 7-Dehydrodesmosterol + H+ + NADPH → Cholesta-5,7-dien-3beta-ol + NADP+ in the cytoplasm. 7-dehydroesmosterol reductase (EC 1.3.1.72), encoded by COBRAProtein124.
- Cholesta-5,7-dien-3beta-ol + photon (281 to 306 nm, UVB) → Vitamin D3 in the cytoplasm. vitamin D3 synthesis (non-enzymatic, UV-light requiring), no gene assigned.
- 7-Dehydrodesmosterol + FADH2 ⇌ Desmosterol + FAD in the cytoplasm. desmosterol desaturase, no gene assigned.
- D-glyceraldehyde 3-phosphate + H+ + Pyruvate → CO2 + 1-Deoxy-D-xylulose 5-phosphate in the chloroplast. 1-deoxy-D-xylulose-5-phosphate synthase (EC 2.2.1.7), encoded by COBRAProtein130.
- 1-Deoxy-D-xylulose 5-phosphate + H+ + NADPH ⇌ 2-C-Methyl-D-erythritol 4-phosphate + NADP+ in the chloroplast. 1-deoxy-D-xylulose-5-phosphate reductoisomerase (EC 1.1.1.267), encoded by COBRAProtein129.
- 2-C-Methyl-D-erythritol 4-phosphate + CTP ⇌ 4-(Cytidine 5'-diphospho)-2-C-methyl-D-erythritol + Diphosphate in the chloroplast. 2-C-methyl-D-erythritol 4-phosphate cytidylyltransferase (EC 2.7.7.60), encoded by COBRAProtein126.
- 4-(Cytidine 5'-diphospho)-2-C-methyl-D-erythritol + ATP → ADP + H+ + 2-Phospho-4-(cytidine 5'-diphospho)-2-C-methyl-D-erythritol in the chloroplast. 4-(cytidine 5'-diphospho)-2-C-methyl-D-erythritol kinase (EC 2.7.1.148), encoded by COBRAProtein125.
- 2-Phospho-4-(cytidine 5'-diphospho)-2-C-methyl-D-erythritol ⇌ 2-C-Methyl-D-erythritol 2,4-cyclodiphosphate + CMP in the chloroplast. 2-C-methyl-D-erythritol 2,4-cyclodiphosphate synthase (EC 4.6.1.12), encoded by COBRAProtein141.
- 2-C-Methyl-D-erythritol 2,4-cyclodiphosphate + Protein dithiol ⇌ H+ + 1-Hydroxy-2-methyl-2-butenyl 4-diphosphate + H2O + Protein disulfide in the chloroplast. 4-hydroxy-3-methylbut-2-en-1-yl diphosphate synthase (EC 1.17.4.3), encoded by COBRAProtein134.
- H+ + 1-Hydroxy-2-methyl-2-butenyl 4-diphosphate + NADPH → H2O + Isopentenyl diphosphate + NADP+ in the chloroplast. isopentenyl-diphosphate synthase (EC 1.17.1.2), encoded by COBRAProtein138.
- Geranyl diphosphate + Isopentenyl diphosphate → trans,trans-Farnesyl diphosphate + H+ + Diphosphate in the chloroplast. farnesyl pyrophosphate synthase, chloroplast (EC 2.5.1.10), encoded by COBRAProtein131.
- Dimethylallyl diphosphate + Isopentenyl diphosphate → Geranyl diphosphate + H+ + Diphosphate in the chloroplast. geranyl pyrophosphate synthase, chloroplast (EC 2.5.1.1), encoded by COBRAProtein133.
- Isopentenyl diphosphate → Dimethylallyl diphosphate in the chloroplast. isopentenyl-diphosphate Delta-isomerase, chloroplast (EC 5.3.3.2), encoded by COBRAProtein136 or COBRAProtein137.
- H+ + 1-Hydroxy-2-methyl-2-butenyl 4-diphosphate + NADPH → Dimethylallyl diphosphate + H2O + NADP+ in the chloroplast. dimethylallyl-diphosphate synthase (EC 1.17.1.2), encoded by COBRAProtein138.
- Geranylgeranyl diphosphate + 3 H+ + 3 NADPH ⇌ 3 NADP+ + Phytyl diphosphate in the chloroplast. geranylgeranyl diphosphate reductase (EC 1.3.1.83), encoded by COBRAProtein132.
- Homogentisate + Phytyl diphosphate → CO2 + 2-Methyl-6-phytylquinol + Diphosphate in the chloroplast. homogentisate phytyltransferase (EC 2.5.1.115), encoded by COBRAProtein135.
- S-Adenosyl-L-methionine + 2-Methyl-6-phytylquinol ⇌ S-Adenosyl-L-homocysteine + 2,3-Dimethyl-5-phytylquinol + H+ in the chloroplast. 2-methyl-6-phytylquinol methyltransferase (EC 2.1.1.295), encoded by COBRAProtein142.
- 2,3-Dimethyl-5-phytylquinol → gamma-Tocopherol in the chloroplast. tocopherol cyclase (gamma) (EC 5.5.1.24), encoded by COBRAProtein145.
- S-Adenosyl-L-methionine + gamma-Tocopherol → S-Adenosyl-L-homocysteine + alpha-Tocopherol + H+ in the chloroplast. gamma-tocopherol methyltransferase (EC 2.1.1.95), encoded by COBRAProtein146.
- 2-Methyl-6-phytylquinol → delta-Tocopherol in the chloroplast. tocopherol cyclase (delta) (EC 5.5.1.24), encoded by COBRAProtein145.
- S-Adenosyl-L-methionine + delta-Tocopherol → S-Adenosyl-L-homocysteine + beta-Tocopherol + H+ in the chloroplast. delta-tocopherol methyltransferase (EC 2.1.1.95), encoded by COBRAProtein146.
- S-Adenosyl-L-methionine + beta-Tocopherol → S-Adenosyl-L-homocysteine + alpha-Tocopherol + H+ in the chloroplast. beta-tocopherol methyltransferase, encoded by COBRAProtein146.
- H+ + NADPH + Presqualene diphosphate → NADP+ + Diphosphate + Squalene in the cytoplasm. squalene synthase (EC 1.3.1.96, 2.5.1.21), encoded by COBRAProtein143.